ATLASmodel_new (apachecolab/GEM-Generation-Pipeline): Fatty acid elongation
Organism: an organism or community that the file does not name
28 reactions.
The model file names no subsystems; reactions are grouped by the subsystem or pathway that their identifiers have in BiGG, VMH, KEGG or MetaCyc, so a group may be only a fragment of its pathway.

1. R6619
   NADPH + H+ + trans-Hexadec-2-enoyl-CoA <-> NADP+|NADP|Nicotinamideadenine dinucleotide phosphate|beta-Nicotinamideadenine dinucleotide phosphate|TPN|Triphosphopyridinenucleotide| + Palmitoyl-CoA

2. R127283
   CoA|CoenzymeA|CoA-SH| + Hexadecanoic acid <-> H2O + Palmitoyl-CoA

3. R6656
   NADPH + H+ + trans-Oct-2-enoyl-CoA <-> NADP+|NADP|Nicotinamideadenine dinucleotide phosphate|beta-Nicotinamideadenine dinucleotide phosphate|TPN|Triphosphopyridinenucleotide| + Octanoyl-CoA

4. R27723
   CoA|CoenzymeA|CoA-SH| + 3-Oxodecanoyl-CoA <-> Acetyl-CoA|Acetylcoenzyme A| + Octanoyl-CoA

5. R27714
   CoA|CoenzymeA|CoA-SH| + 3-Oxohexanoyl-CoA <-> Acetyl-CoA|Acetylcoenzyme A| + Butanoyl-CoA

6. R27722
   CoA|CoenzymeA|CoA-SH| + 3-Oxotetradecanoyl-CoA <-> Acetyl-CoA|Acetylcoenzyme A| + Lauroyl-CoA

7. R6688
   NADPH + H+ + 2-trans-Dodecenoyl-CoA <-> NADP+|NADP|Nicotinamideadenine dinucleotide phosphate|beta-Nicotinamideadenine dinucleotide phosphate|TPN|Triphosphopyridinenucleotide| + Lauroyl-CoA

8. R6693
   NADPH + H+ + trans-Tetradec-2-enoyl-CoA <-> NADP+|NADP|Nicotinamideadenine dinucleotide phosphate|beta-Nicotinamideadenine dinucleotide phosphate|TPN|Triphosphopyridinenucleotide| + Tetradecanoyl-CoA

9. R27724
   CoA|CoenzymeA|CoA-SH| + 3-Oxopalmitoyl-CoA <-> Acetyl-CoA|Acetylcoenzyme A| + Tetradecanoyl-CoA

10. R27731
   CoA|CoenzymeA|CoA-SH| + 3-Oxooctanoyl-CoA <-> Acetyl-CoA|Acetylcoenzyme A| + Hexanoyl-CoA

11. R27732
   CoA|CoenzymeA|CoA-SH| + 3-Oxododecanoyl-CoA <-> Acetyl-CoA|Acetylcoenzyme A| + Decanoyl-CoA

12. R6730
   NADPH + H+ + trans-Dec-2-enoyl-CoA <-> NADP+|NADP|Nicotinamideadenine dinucleotide phosphate|beta-Nicotinamideadenine dinucleotide phosphate|TPN|Triphosphopyridinenucleotide| + Decanoyl-CoA

13. R6727
   NADPH + H+ + trans-Hex-2-enoyl-CoA <-> NADP+|NADP|Nicotinamideadenine dinucleotide phosphate|beta-Nicotinamideadenine dinucleotide phosphate|TPN|Triphosphopyridinenucleotide| + Hexanoyl-CoA

14. R137493
   NADP+|NADP|Nicotinamideadenine dinucleotide phosphate|beta-Nicotinamideadenine dinucleotide phosphate|TPN|Triphosphopyridinenucleotide| + (3R)-3-Hydroxyacyl-CoA <-> NADPH + H+ + 3-Oxoacyl-CoA

15. R246
   NAD+|NAD|Nicotinamideadenine dinucleotide|DPN|Diphosphopyridinenucleotide|Nadide| + (3S)-3-Hydroxyacyl-CoA <-> NADH|DPNH|Reducednicotinamide adenine dinucleotide| + H+ + 3-Oxoacyl-CoA

16. R40689
   Acyl-CoA|Acylcoenzyme A| + Malonyl-CoA <-> CoA|CoenzymeA|CoA-SH| + CO2 + 3-Oxoacyl-CoA

17. R503
   NADH|DPNH|Reducednicotinamide adenine dinucleotide| + H+ + 3-Oxopalmitoyl-CoA <-> NAD+|NAD|Nicotinamideadenine dinucleotide|DPN|Diphosphopyridinenucleotide|Nadide| + (S)-3-Hydroxyhexadecanoyl-CoA

18. R505
   NADH|DPNH|Reducednicotinamide adenine dinucleotide| + H+ + 3-Oxododecanoyl-CoA <-> NAD+|NAD|Nicotinamideadenine dinucleotide|DPN|Diphosphopyridinenucleotide|Nadide| + (S)-3-Hydroxydodecanoyl-CoA

19. R513
   NADH|DPNH|Reducednicotinamide adenine dinucleotide| + H+ + 3-Oxooctanoyl-CoA <-> NAD+|NAD|Nicotinamideadenine dinucleotide|DPN|Diphosphopyridinenucleotide|Nadide| + (S)-3-Hydroxyoctanoyl-CoA

20. R514
   NADH|DPNH|Reducednicotinamide adenine dinucleotide| + H+ + 3-Oxohexanoyl-CoA <-> NAD+|NAD|Nicotinamideadenine dinucleotide|DPN|Diphosphopyridinenucleotide|Nadide| + (S)-Hydroxyhexanoyl-CoA

21. R521
   NADH|DPNH|Reducednicotinamide adenine dinucleotide| + H+ + 3-Oxodecanoyl-CoA <-> NAD+|NAD|Nicotinamideadenine dinucleotide|DPN|Diphosphopyridinenucleotide|Nadide| + (S)-Hydroxydecanoyl-CoA

22. R132265
   H2O + trans-Dec-2-enoyl-CoA <-> (S)-Hydroxydecanoyl-CoA

23. R132267
   H2O + trans-Hex-2-enoyl-CoA <-> (S)-Hydroxyhexanoyl-CoA

24. R132266
   H2O + trans-Oct-2-enoyl-CoA <-> (S)-3-Hydroxyoctanoyl-CoA

25. R132264
   H2O + 2-trans-Dodecenoyl-CoA <-> (S)-3-Hydroxydodecanoyl-CoA

26. R132262
   H2O + trans-Hexadec-2-enoyl-CoA <-> (S)-3-Hydroxyhexadecanoyl-CoA

27. R132195
   (3S)-3-Hydroxyacyl-CoA <-> H2O + trans-2,3-Dehydroacyl-CoA

28. R132263
   H2O + trans-Tetradec-2-enoyl-CoA <-> (S)-3-Hydroxytetradecanoyl-CoA